Starch metabolism in Prevotella albensis DSM 11370 JCM 12258
Subsystem of EMBL GEMs Prevotella albensis DSM 11370 JCM 12258, a genome-scale metabolic model of Prevotella albensis DSM 11370 JCM 12258. It holds 3 reactions and 2 genes.
The model file names no subsystems; reactions are grouped by the subsystem or pathway that their identifiers have in BiGG, VMH, KEGG or MetaCyc, so a group may be only a fragment of its pathway.

- 499 H2O + Starch n=1200 repeat units (300 repeat units amylose, 900 repeat units amylopectin, corresponds to potatoe starch) → 100 D-Glucose + 100 Maltose + 300 Maltotriose in the extracellular space. Starch hydrolysis by alpha-1,4-amylase and alpha-1,6 pullulanase, encoded by WP_024990540.1 and WP_036889143.1.
- 199 H2O + Amylose (n=300 repeat units, alpha-1,4-glc) → 100 D-Glucose + 100 Maltose in the extracellular space. Amylose hydrolysis by alpha-1,4-amylase, encoded by WP_024990540.1.
- 399 H2O + Pullulan (n=1200 repeat units, alpha-1,4 and alph-1,6 bounds) → 400 Maltotriose in the extracellular space. Pullulane hydrolysis by alpha-1,6 pullulanase and ?, encoded by WP_036889143.1.

Genes: WP_024990540.1, WP_036889143.1